One subsystem of AGORA2 Enterococcus faecalis T16, a genome-scale metabolic model of Enterococcus faecalis T16, version 2.01: 18 reactions and 2 genes.

reaction | equation | compartment | EC | gene rule | PMID
Hydrolysis of L-alanyl-L-aspartate | L-alanyl-L-aspartate + Water <-> L-alanine + L-aspartate | cytosol | 3.4.11.23 | UMG_RS13165 or UMG_RS08030 | -
Hydrolysis of L-alanyl-L-glutamine | L-alanyl-L-glutamine + Water <-> L-alanine + L-glutamine | cytosol | 3.4.11.23 | UMG_RS13165 or UMG_RS08030 | -
Hydrolysis of L-alanyl-L-glutamate | L-alanyl-L-glutamate + Water <-> L-alanine + L-glutamate | cytosol | 3.4.11.23 | UMG_RS13165 or UMG_RS08030 | -
Hydrolysis of L-alanylglycine | L-alanylglycine + Water <-> L-alanine + Glycine | cytosol | 3.4.11.23 | UMG_RS13165 or UMG_RS08030 | -
Hydrolysis of L-alanyl-L-histidine | L-alanyl-L-histidine + Water <-> L-alanine + L-histidine | cytosol | 3.4.11.23 | UMG_RS13165 or UMG_RS08030 | -
Hydrolysis of L-alanyl-L-leucine | L-alanyl-L-leucine + Water <-> L-alanine + L-leucine | cytosol | 3.4.11.23 | UMG_RS13165 or UMG_RS08030 | -
Hydrolysis of L-alanyl-L-threonine | L-alanyl-L-threonine + Water <-> L-alanine + L-threonine | cytosol | 3.4.11.23 | UMG_RS13165 or UMG_RS08030 | -
Hydrolysis of L-methionyl-L-alanine | Water + L-methionyl-L-alanine <-> L-alanine + L-methionine | cytosol | 3.4.11.23 | UMG_RS13165 or UMG_RS08030 | -
Hydrolysis of Glycyl-L-methionine | Glycyl-L-methionine + Water <-> Glycine + L-methionine | cytosol | 3.4.11.23 | UMG_RS13165 or UMG_RS08030 | -
Hydrolysis of Glycyl-L-asparagine | Glycyl-L-asparagine + Water <-> L-asparagine + Glycine | cytosol | 3.4.11.23 | UMG_RS13165 or UMG_RS08030 | -
Hydrolysis of Glycyl-L-aspartate | Glycyl-L-aspartate + Water <-> L-aspartate + Glycine | cytosol | 3.4.11.23 | UMG_RS13165 or UMG_RS08030 | -
Hydrolysis of Glycyl-L-glutamine | Glycyl-L-glutamine + Water <-> L-glutamine + Glycine | cytosol | 3.4.11.23 | UMG_RS13165 or UMG_RS08030 | -
Hydrolysis of Glycyl-L-glutamate | Glycyl-L-glutamate + Water <-> L-glutamate + Glycine | cytosol | 3.4.11.23 | UMG_RS13165 or UMG_RS08030 | -
Hydrolysis of Glycylleucine | Glycylleucine + Water <-> Glycine + L-leucine | cytosol | 3.4.11.2 | UMG_RS13165 or UMG_RS08030 | -
Hydrolysis of Glycylphenylalanine | Glycylphenylalanine + Water <-> Glycine + L-phenylalanine | cytosol | 3.4.11.2 | UMG_RS13165 or UMG_RS08030 | -
Hydrolysis of Prolylglycine | Glycylproline + Water <-> Glycine + L-proline | cytosol | 3.4.13.18 | UMG_RS13165 or UMG_RS08030 | -
Hydrolysis of Glycyl-L-tyrosine | Glycyl-L-tyrosine + Water <-> Glycine + L-tyrosine | cytosol | 3.4.11.23 | UMG_RS13165 or UMG_RS08030 | -
Gly-Cys aminopeptidase | Gly-Cys + Water -> L-cysteine + Glycine | cytosol | - | UMG_RS13165 or UMG_RS08030 | -

Genes: UMG_RS13165, UMG_RS08030

Subsystem: Peptide metabolism